Fatty acid desaturation (even-chain) in Homo sapiens
Subsystem of model (SysBioChalmers/EnzymeConstrained_humanModels), a genome-scale metabolic model of Homo sapiens. It holds 12 reactions and 5 genes.

reaction | equation | compartment | EC | gene rule | PMID
HMR_2281: Stearoyl Coenzyme A 9-Desaturase | H+ + myristoyl-CoA + NADPH + O2 => (9E)-tetradecenoyl-CoA + 2 H2O + NADP+ | cytosol | 1.14.19.1 | SCD or SCD5 | -
HMR_2282: Stearoyl Coenzyme A 9-Desaturase | H+ + myristoyl-CoA + NADPH + O2 => (7Z)-tetradecenoyl-CoA + 2 H2O + NADP+ | cytosol | 1.14.19.1 | SCD or SCD5 | -
HMR_2284: Stearoyl Coenzyme A 9-Desaturase | H+ + myristoyl-CoA + NADPH + O2 => 5-tetradecenoyl-CoA + 2 H2O + NADP+ | cytosol | 1.14.19.1 | SCD or SCD5 | -
HMR_2286 | H+ + NADPH + O2 + palmitoyl-CoA => 2 H2O + NADP+ + palmitoleoyl-CoA | cytosol | 1.14.19.1 | SCD or SCD5 | -
HMR_2287: Stearoyl Coenzyme A 9-Desaturase | H+ + NADPH + O2 + palmitoyl-CoA => 7-hexadecenoyl-CoA + 2 H2O + NADP+ | cytosol | 1.14.19.1 | SCD or SCD5 | -
HMR_2292: Stearoyl Coenzyme A 9-Desaturase | H+ + NADPH + O2 + stearoyl-CoA => (13Z)-octadecenoyl-CoA + 2 H2O + NADP+ | cytosol | 1.14.19.1 | SCD or SCD5 | -
HMR_2293: Stearoyl Coenzyme A 9-Desaturase | H+ + NADPH + O2 + stearoyl-CoA => cis-vaccenoyl-CoA + 2 H2O + NADP+ | cytosol | 1.14.19.1 | SCD or SCD5 | -
HMR_2294 | H+ + NADPH + O2 + stearoyl-CoA => 2 H2O + NADP+ + oleoyl-CoA | cytosol | 1.14.19.1 | SCD or SCD5 | -
HMR_2359: HMR 2359 | H+ + NADPH + O2 + oleoyl-CoA => (6Z,9Z)-octadecadienoyl-CoA + 2 H2O + NADP+ | cytosol | 1.14.19.- | FADS2 or FADS1 or FADS3 | -
HMR_2295: Stearoyl Coenzyme A 9-Desaturase | H+ + NADPH + O2 + stearoyl-CoA => (9E)-octadecenoyl-CoA + 2 H2O + NADP+ | cytosol | 1.14.19.1 | SCD or SCD5 | -
HMR_2296: Stearoyl Coenzyme A 9-Desaturase | H+ + NADPH + O2 + stearoyl-CoA => (7Z)-octadecenoyl-CoA + 2 H2O + NADP+ | cytosol | 1.14.19.1 | SCD or SCD5 | -
HMR_2365: HMR 2365 | (8Z,11Z)-eicosadienoyl-CoA + H+ + NADPH + O2 => (5Z,8Z,11Z)-eicosatrienoyl-CoA + 2 H2O + NADP+ | cytosol | 1.14.19.- | FADS2 or FADS1 or FADS3 | -

Genes: SCD, SCD5, FADS2, FADS1, FADS3